Cardiolipin Biosynthesis CL(14:0/18:1(9Z)/20:2(11Z,14Z)/20:4(5Z,8Z,11Z,14Z)) (PW202644)

Organism: Homo sapiens
Category: Metabolic

Summary:
Cardiolipin (CL) is an important component of the inner mitochondrial membrane where it constitutes about 20% of the total lipid composition. It is essential for the optimal function of numerous enzymes that are involved in mitochondrial energy metabolism (Wikipedia). Cardiolipin biosynthesis occurs mainly in the mitochondria, but there also exists an alternative synthesis route for CDP-diacylglycerol that takes place in the endoplasmic reticulum. This second route may supplement this pathway. All membrane-localized enzymes are coloured dark green in the image. First, dihydroxyacetone phosphate (or glycerone phosphate) from glycolysis is used by the cytosolic enzyme glycerol-3-phosphate dehydrogenase [NAD(+)] to synthesize sn-glycerol 3-phosphate. Second, the mitochondrial outer membrane enzyme glycerol-3-phosphate acyltransferase esterifies an acyl-group to the sn-1 position of sn-glycerol 3-phosphate to form 1-acyl-sn-glycerol 3-phosphate (lysophosphatidic acid or LPA). Third, the enzyme 1-acyl-sn-glycerol-3-phosphate acyltransferase converts LPA into phosphatidic acid (PA or 1,2-diacyl-sn-glycerol 3-phosphate) by esterifying an acyl-group to the sn-2 position of the glycerol backbone. PA is then transferred to the inner mitochondrial membrane to continue cardiolipin synthesis. Fourth, magnesium-dependent phosphatidate cytidylyltransferase catalyzes the conversion of PA into CDP-diacylglycerol. Fifth, CDP-diacylglycerol--glycerol-3-phosphate 3-phosphatidyltransferase synthesizes phosphatidylglycerophosphate (PGP). Sixth, phosphatidylglycerophosphatase and protein-tyrosine phosphatase dephosphorylates PGP to form phosphatidylglycerol (PG). Last, cardiolipin synthase catalyzes the synthesis of cardiolipin by transferring a phosphatidyl group from a second CDP-diacylglycerol to PG. It requires a divalent metal cation cofactor.

Reactions among these elements:
1. Dihydroxyacetone phosphate + NADH => Glycerol 3-phosphate + NAD; catalysed by Glycerol-3-phosphate dehydrogenase [NAD(+)], cytoplasmic (GPD1)
2. CDP-DG(14:0/18:1(9Z)) + Glycerol 3-phosphate => PGP(14:0/18:1(9Z)) + Cytidine monophosphate; catalysed by CDP-diacylglycerol--glycerol-3-phosphate 3-phosphatidyltransferase, mitochondrial
3. Tetradecanoyl-CoA  + Glycerol 3-phosphate => Coenzyme A + LysoPA(14:0/0:0); catalysed by Glycerol-3-phosphate acyltransferase (GPAM), glycerol-3-phosphate acyltransferase
4. LysoPA(14:0/0:0) + Oleoyl-CoA => Coenzyme A + PA(14:0/18:1(9Z)); catalysed by 1-Acyl-sn-glycerol-3-phosphate acyltransferase epsilon

Proteins:
Glycerol-3-phosphate dehydrogenase [NAD(+)], cytoplasmic (GPD1, P21695); 1-Acyl-sn-glycerol-3-phosphate acyltransferase epsilon (AGPAT5, Q9NUQ2); Phosphatidate cytidylyltransferase 2 (CDS2, O95674); CDP-diacylglycerol--glycerol-3-phosphate 3-phosphatidyltransferase, mitochondrial (PGS1, Q32NB8); Phosphatidylglycerophosphatase and protein-tyrosine phosphatase 1 (PTPMT1, Q8WUK0); Cardiolipin synthase (CRLS1, Q9UJA2); Glycerol-3-phosphate acyltransferase

Genes in the diagram:
GPAM

Metabolites:
CDP-DG(14:0/18:1(9Z)); Coenzyme A; Cytidine monophosphate; Cytidine triphosphate; Dihydroxyacetone phosphate; Glycerol 3-phosphate; Hydrogen Ion; LysoPA(14:0/0:0); NAD; NADH; Oleoyl-CoA; PA(14:0/18:1(9Z)); PG(16:0/16:0); PGP(14:0/18:1(9Z)); Phosphate; Pyrophosphate; Tetradecanoyl-CoA ; Water

References:
PMID 16678169, PMID 21173190, PMID 22409430, PMID 16460752